KBase model GCF_000583875.1: Pentose phosphate pathway
Organism: Chlamydia avium 10DC88
10 reactions and 7 genes.
The model file names no subsystems; reactions are grouped by the subsystem or pathway that their identifiers have in BiGG, VMH, KEGG or MetaCyc, so a group may be only a fragment of its pathway.

reaction | equation | compartment | EC | gene rule | PMID
sedoheptulose-7-phosphate:D-glyceraldehyde-3-phosphate glyceronetransferase | Glyceraldehyde3-phosphate + Sedoheptulose7-phosphate <=> D-fructose-6-phosphate + D-Erythrose4-phosphate | cytosol | 2.2.1.2 | RT28_RS02230 | -
Sedoheptulose-7-phosphate:D-glyceraldehyde-3-phosphate glycolaldehyde transferase | Glyceraldehyde3-phosphate + Sedoheptulose7-phosphate <=> ribose-5-phosphate + D-Xylulose5-phosphate | cytosol | 2.2.1.1 | RT28_RS03115 | -
D-ribose-5-phosphate aldose-ketose-isomerase | ribose-5-phosphate <=> D-Ribulose5-phosphate | cytosol | 5.3.1.6 | RT28_RS01970 | -
D-Ribulose-5-phosphate 3-epimerase | D-Ribulose5-phosphate <=> D-Xylulose5-phosphate | cytosol | 5.1.3.1 | RT28_RS01700 | -
ATP:D-ribose-5-phosphate diphosphotransferase | ATP + ribose-5-phosphate => AMP + H+ + PRPP | cytosol | 2.7.6.1 | - | -
ATP:D-ribose 5-phosphotransferase | ADP + H+ + ribose-5-phosphate => ATP + D-Ribose | cytosol | 2.7.1.15 | - | -
beta-D-Glucose-6-phosphate:NADP+ 1-oxoreductase | NADP + beta-D-Glucose 6-phosphate <=> NADPH + H+ + 6-phospho-D-glucono-1-5-lactone | cytosol | 1.1.1.49 | RT28_RS01650 | -
6-Phospho-D-glucono-1,5-lactone lactonohydrolase | H2O + 6-phospho-D-glucono-1-5-lactone => H+ + 6-Phospho-D-gluconate | cytosol | 3.1.1.31 | RT28_RS01645 | -
6-Phospho-D-gluconate:NADP+ 2-oxidoreductase (decarboxylating) | NADP + 6-Phospho-D-gluconate => NADPH + CO2 + D-Ribulose5-phosphate | cytosol | 1.1.1.351, 1.1.1.44 | RT28_RS01120 | -
D-arabino-hex-3-ulose-6-phosphate formaldehyde-lyase (D-ribulose-5-phosphate-forming) | D-arabino-6-Phospho-hex-3-ulose => Formaldehyde + D-Ribulose5-phosphate | cytosol | 4.1.2.43 | - | -

Genes: RT28_RS01970, RT28_RS01700, RT28_RS01645, RT28_RS02230, RT28_RS01120, RT28_RS03115, RT28_RS01650